A KEGG organism pathway
Organism: Thermococcus paralvinellae (Prokaryotes > Archaea > Methanobacteriota > Thermococcus)
The steps and any description are KEGG's general ones. This genome's genes are matched to them by orthology.

Reaction sequence 1:
Step 1: D-Fructose 6-phosphate => D-Glucosamine 6-phosphate. L-Glutamine + D-Fructose 6-phosphate <=> L-Glutamate + D-Glucosamine 6-phosphate (R00768, EC 2.6.1.16). Catalysed by glutamine---fructose-6-phosphate transaminase (isomerizing): TES1_0700.
Step 2: D-Glucosamine 6-phosphate => alpha-D-Glucosamine 1-phosphate. alpha-D-Glucosamine 1-phosphate <=> D-Glucosamine 6-phosphate (R02060, EC 5.4.2.10). Catalysed by phosphoglucosamine mutase: TES1_1428.
Step 3: alpha-D-Glucosamine 1-phosphate => N-Acetyl-alpha-D-glucosamine 1-phosphate. Acetyl-CoA + alpha-D-Glucosamine 1-phosphate <=> CoA + N-Acetyl-alpha-D-glucosamine 1-phosphate (R05332, EC 2.3.1.157). Catalysed by UDP-N-acetylglucosamine diphosphorylase / glucose-1-phosphate thymidylyltransferase / UDP-N-acetylgalactosamine diphosphorylase / glucosamine-1-phosphate N-acetyltransferase / galactosamine-1-phosphate N-acetyltransferase: TES1_0783.
Step 4: N-Acetyl-alpha-D-glucosamine 1-phosphate => UDP-N-acetyl-alpha-D-glucosamine. UTP + N-Acetyl-alpha-D-glucosamine 1-phosphate <=> Diphosphate + UDP-N-acetyl-alpha-D-glucosamine (R00416, EC 2.7.7.23). Catalysed by UDP-N-acetylglucosamine diphosphorylase / glucose-1-phosphate thymidylyltransferase / UDP-N-acetylgalactosamine diphosphorylase / glucosamine-1-phosphate N-acetyltransferase / galactosamine-1-phosphate N-acetyltransferase: TES1_0783.

Reaction sequence 2:
Step 1: D-Fructose 6-phosphate <=> D-Mannose 6-phosphate. D-Mannose 6-phosphate <=> D-Fructose 6-phosphate (R00772, EC 5.3.1.8). Catalysed by mannose-1-phosphate guanylyltransferase / mannose-6-phosphate isomerase: TES1_0133.
Step 2: D-Mannose 6-phosphate <=> D-Mannose 1-phosphate (R01818, EC 5.4.2.8). Catalysed by phosphomannomutase / phosphoglucomutase: TES1_0134.
Step 3: D-Mannose 1-phosphate => GDP-mannose. GTP + D-Mannose 1-phosphate <=> Diphosphate + GDP-mannose (R00885, EC 2.7.7.13). Catalysed by mannose-1-phosphate guanylyltransferase: TES1_0388; mannose-1-phosphate guanylyltransferase / mannose-6-phosphate isomerase: TES1_0133.

Reaction sequence 3:
Step 1: UDP-N-acetyl-alpha-D-glucosamine <=> UDP-N-acetyl-D-mannosamine (R00420, EC 5.1.3.14). Catalysed by UDP-N-acetylglucosamine 2-epimerase (non-hydrolysing): TES1_0881.
Step 2: UDP-N-acetyl-D-mannosamine => UDP-N-acetyl-D-mannosaminouronate. UDP-N-acetyl-D-mannosamine + 2 NAD+ + H2O <=> UDP-N-acetyl-D-mannosaminouronate + 2 NADH + 2 H+ (R03317, EC 1.1.1.336). Catalysed by UDP-N-acetyl-D-mannosaminuronic acid dehydrogenase: TES1_0882.

Reaction sequence 4 (genes listed for only part of it):
Step 1: D-Fructose 6-phosphate => D-Glucosamine 6-phosphate. Reaction R00768 (TES1_0700), as in step 1 of reaction sequence 1.
Step 2: D-Glucosamine 6-phosphate <=> D-Galactosamine 6-phosphate. Reaction R12220. No gene is listed for this step.
Step 3: D-Galactosamine 6-phosphate => alpha-D-Galactosamine 1-phosphate. Reaction R12221. No gene is listed for this step.
Step 4: alpha-D-Galactosamine 1-phosphate => N-Acetyl-alpha-D-galactosamine 1-phosphate. Acetyl-CoA + alpha-D-Galactosamine 1-phosphate <=> CoA + N-Acetyl-alpha-D-galactosamine 1-phosphate (R12242, EC 2.3.1.276). Catalysed by UDP-N-acetylglucosamine diphosphorylase / glucose-1-phosphate thymidylyltransferase / UDP-N-acetylgalactosamine diphosphorylase / glucosamine-1-phosphate N-acetyltransferase / galactosamine-1-phosphate N-acetyltransferase: TES1_0783.
Step 5: N-Acetyl-alpha-D-galactosamine 1-phosphate => UDP-N-acetyl-D-galactosamine. UTP + N-Acetyl-alpha-D-galactosamine 1-phosphate <=> Diphosphate + UDP-N-acetyl-D-galactosamine (R10183, EC 2.7.7.83). Catalysed by UDP-N-acetylglucosamine diphosphorylase / glucose-1-phosphate thymidylyltransferase / UDP-N-acetylgalactosamine diphosphorylase / glucosamine-1-phosphate N-acetyltransferase / galactosamine-1-phosphate N-acetyltransferase: TES1_0783.

Further reactions:
* D-Glucose 1-phosphate => dTDP-glucose. dTTP + D-Glucose 1-phosphate <=> Diphosphate + dTDP-glucose (R02328, EC 2.7.7.24). Catalysed by glucose-1-phosphate thymidylyltransferase: TES1_2020, TES1_2026; UDP-N-acetylglucosamine diphosphorylase / glucose-1-phosphate thymidylyltransferase / UDP-N-acetylgalactosamine diphosphorylase / glucosamine-1-phosphate N-acetyltransferase / galactosamine-1-phosphate N-acetyltransferase: TES1_0783.
* UDP-2-acetamido-3-amino-2,3-dideoxy-alpha-D-glucuronate => UDP-2,3-diacetamido-2,3-dideoxy-alpha-D-glucuronate. Acetyl-CoA + UDP-2-acetamido-3-amino-2,3-dideoxy-alpha-D-glucuronate <=> CoA + UDP-2,3-diacetamido-2,3-dideoxy-alpha-D-glucuronate (R10100, EC 2.3.1.201). Catalysed by UDP-2-acetamido-3-amino-2,3-dideoxy-glucuronate N-acetyltransferase: TES1_1884, TES1_2040.
* UDP-2,3-diacetamido-2,3-dideoxy-alpha-D-glucuronate <=> UDP-2,3-diacetamido-2,3-dideoxy-alpha-D-mannuronate (R09600, EC 5.1.3.23). Catalysed by UDP-GlcNAc3NAcA epimerase: TES1_1887.
* alpha-D-Glucose 6-phosphate => D-Glucose 1-phosphate. D-Glucose 1-phosphate <=> alpha-D-Glucose 6-phosphate (R00959, EC 5.4.2.2). Catalysed by phosphomannomutase / phosphoglucomutase: TES1_0134.
* UDP-glucose <=> UDP-alpha-D-galactose (R00291, EC 5.1.3.2). Catalysed by UDP-glucose 4-epimerase: TES1_1145, TES1_1681.
* D-Fructose => D-Fructose 6-phosphate. ATP + D-Fructose <=> ADP + D-Fructose 6-phosphate (R00760, EC 2.7.1.4). Catalysed by fructokinase: TES1_1921.

Name of this pathway: Biosynthesis of nucleotide sugars - Thermococcus paralvinellae
KEGG pathway ths01250
Class: Pathway map

Modules complete in this genome:
* UDP-GlcNAc biosynthesis, prokaryotes, Fru-6P => UDP-GlcNAc (M00909)
* UDP-ManNAcA biosynthesis, UDP-GlcNAc => UDP-ManNAcA (M01014)
* GDP-Man biosynthesis, Fru-6P => GDP-Man (M01000)
